Beta oxidation of di-unsaturated fatty acids (n-6) (peroxisomal) in Homo sapiens
Subsystem of ecModel_batch (SysBioChalmers/EnzymeConstrained_humanModels), a genome-scale metabolic model of Homo sapiens. It holds 27 reactions and 11 genes.

- linoleoyl-CoA + O2 -> pmet_HMR_3301 in the peroxisome. (arm), encoded by ACOX3 or ACOX1.
- 12.8601 prot_O15254 [extracellular] + pmet_HMR_3301 [peroxisome] -> H2O2 [peroxisome] + trans,cis,cis-2,9,12-octadecatrienoyl-CoA [peroxisome]. (No1), encoded by ACOX3.
- H2O [peroxisome] + trans,cis,cis-2,9,12-octadecatrienoyl-CoA [peroxisome] + 1.5288e-07 prot_P40939 [extracellular] + 1.5288e-07 prot_Q08426 [extracellular] + 1.5288e-07 prot_P42126 [extracellular] + 1.5288e-07 prot_O75521 [extracellular] -> (3S)-3-hydroxylinoleoyl-CoA [peroxisome]. (No1), encoded by HADHA and EHHADH and ECI1 and ECI2.
- (3S)-3-hydroxylinoleoyl-CoA [peroxisome] + NAD+ [peroxisome] + 1.5288e-07 prot_Q08426 [extracellular] + 1.5288e-07 prot_P09110 [extracellular] + 1.5288e-07 prot_P51659 [extracellular] -> 3-oxolinoleoyl-CoA [peroxisome] + H+ [peroxisome] + NADH [peroxisome]. (No1), encoded by ACAA1 and EHHADH and HSD17B4.
- 3-oxolinoleoyl-CoA [peroxisome] + CoA [peroxisome] + 1.8769e-05 prot_P09110 [extracellular] + 1.8769e-05 prot_Q9ULV0 [extracellular] -> acetyl-CoA [peroxisome] + cis,cis-palmito-7,10-dienoyl-CoA [peroxisome]. (No1), encoded by ACAA1 and MYO5B.
- cis,cis-palmito-7,10-dienoyl-CoA + O2 -> pmet_HMR_3306 in the peroxisome. (arm), encoded by ACOX3 or ACOX1.
- 12.8601 prot_O15254 [extracellular] + pmet_HMR_3306 [peroxisome] -> H2O2 [peroxisome] + trans,cis,cis-2,7,10-hexadecatrienoyl-CoA [peroxisome]. (No1), encoded by ACOX3.
- H2O [peroxisome] + trans,cis,cis-2,7,10-hexadecatrienoyl-CoA [peroxisome] + 1.5288e-07 prot_P40939 [extracellular] + 1.5288e-07 prot_Q08426 [extracellular] + 1.5288e-07 prot_P42126 [extracellular] + 1.5288e-07 prot_O75521 [extracellular] -> (3S)-3-hydroxy-cis,cis-palmito-7,10-dienoyl-CoA [peroxisome]. (No1), encoded by HADHA and EHHADH and ECI1 and ECI2.
- (3S)-3-hydroxy-cis,cis-palmito-7,10-dienoyl-CoA [peroxisome] + NAD+ [peroxisome] + 1.5288e-07 prot_Q08426 [extracellular] + 1.5288e-07 prot_P09110 [extracellular] + 1.5288e-07 prot_P51659 [extracellular] -> 3-oxo-cis,cis-7,10-hexadecadienoyl-CoA [peroxisome] + H+ [peroxisome] + NADH [peroxisome]. (No1), encoded by ACAA1 and EHHADH and HSD17B4.
- 3-oxo-cis,cis-7,10-hexadecadienoyl-CoA [peroxisome] + CoA [peroxisome] + 1.8769e-05 prot_P09110 [extracellular] + 1.8769e-05 prot_Q9ULV0 [extracellular] -> acetyl-CoA [peroxisome] + cis,cis-myristo-5,8-dienoyl-CoA [peroxisome]. (No1), encoded by ACAA1 and MYO5B.
- cis,cis-myristo-5,8-dienoyl-CoA + O2 -> pmet_HMR_3311 in the peroxisome. (arm), encoded by ACOX3 or ACOX1.
- 12.8601 prot_O15254 [extracellular] + pmet_HMR_3311 [peroxisome] -> H2O2 [peroxisome] + trans-2-cis,cis-5,8-tetradecatrienoyl-CoA [peroxisome]. (No1), encoded by ACOX3.
- H2O [peroxisome] + trans-2-cis,cis-5,8-tetradecatrienoyl-CoA [peroxisome] + 1.5288e-07 prot_P40939 [extracellular] + 1.5288e-07 prot_Q08426 [extracellular] + 1.5288e-07 prot_P42126 [extracellular] + 1.5288e-07 prot_O75521 [extracellular] -> 3(S)-hydroxy-(5Z,8Z)-tetradecadienoyl-CoA [peroxisome]. (No1), encoded by HADHA and EHHADH and ECI1 and ECI2.
- 3(S)-hydroxy-(5Z,8Z)-tetradecadienoyl-CoA [peroxisome] + NAD+ [peroxisome] + 1.5288e-07 prot_Q08426 [extracellular] + 1.5288e-07 prot_P09110 [extracellular] + 1.5288e-07 prot_P51659 [extracellular] -> 3-oxo-cis,cis-5,8-tetradecadienoyl-CoA [peroxisome] + H+ [peroxisome] + NADH [peroxisome]. (No1), encoded by ACAA1 and EHHADH and HSD17B4.
- 3-oxo-cis,cis-5,8-tetradecadienoyl-CoA [peroxisome] + CoA [peroxisome] + 1.8769e-05 prot_P09110 [extracellular] + 1.8769e-05 prot_Q9ULV0 [extracellular] -> acetyl-CoA [peroxisome] + cis,cis-3,6-dodecadienoyl-CoA [peroxisome]. (No1), encoded by ACAA1 and MYO5B.
- 12.8601 prot_Q15067 [extracellular] + pmet_HMR_3311 [peroxisome] -> H2O2 [peroxisome] + trans-2-cis,cis-5,8-tetradecatrienoyl-CoA [peroxisome]. (No2), encoded by ACOX1.
- 12.8601 prot_Q15067 [extracellular] + pmet_HMR_3306 [peroxisome] -> H2O2 [peroxisome] + trans,cis,cis-2,7,10-hexadecatrienoyl-CoA [peroxisome]. (No2), encoded by ACOX1.
- 12.8601 prot_Q15067 [extracellular] + pmet_HMR_3301 [peroxisome] -> H2O2 [peroxisome] + trans,cis,cis-2,9,12-octadecatrienoyl-CoA [peroxisome]. (No2), encoded by ACOX1.
- H2O [peroxisome] + trans,cis-lauro-2,6-dienoyl-CoA [peroxisome] + 1.5288e-07 prot_P40939 [extracellular] + 1.5288e-07 prot_Q08426 [extracellular] + 1.5288e-07 prot_P42126 [extracellular] + 1.5288e-07 prot_O75521 [extracellular] -> (3S)-3-hydroxydodec-cis-6-enoyl-CoA [peroxisome]. (No1), encoded by HADHA and EHHADH and ECI1 and ECI2.
- (3S)-3-hydroxydodec-cis-6-enoyl-CoA [peroxisome] + NAD+ [peroxisome] + 1.5288e-07 prot_Q08426 [extracellular] + 1.5288e-07 prot_P09110 [extracellular] + 1.5288e-07 prot_P51659 [extracellular] -> 3-oxolaur-6-cis-enoyl-CoA [peroxisome] + H+ [peroxisome] + NADH [peroxisome]. (No1), encoded by ACAA1 and EHHADH and HSD17B4.
- 3-oxolaur-6-cis-enoyl-CoA [peroxisome] + CoA [peroxisome] + 1.8769e-05 prot_P09110 [extracellular] + 1.8769e-05 prot_Q9ULV0 [extracellular] -> 4-cis-decenoyl-CoA [peroxisome] + acetyl-CoA [peroxisome]. (No1), encoded by ACAA1 and MYO5B.
- 4-cis-decenoyl-CoA -> pmet_HMR_3321 in the peroxisome. (arm), encoded by ACOX3 or ACOX1.
- 12.8601 prot_O15254 [extracellular] + pmet_HMR_3321 [peroxisome] -> 2-trans-4-cis-decadienoyl-CoA [peroxisome] + 2 H+ [peroxisome]. (No1), encoded by ACOX3.
- 2-trans-4-cis-decadienoyl-CoA + NAD+ -> pmet_HMR_3322 in the peroxisome. (arm), encoded by DECR1 or DECR2.
- 6.4094e-05 prot_Q16698 [extracellular] + pmet_HMR_3322 [peroxisome] -> H+ [peroxisome] + NADH [peroxisome] + trans-3-decenoyl-CoA [peroxisome]. (No1), encoded by DECR1.
- 6.4094e-05 prot_Q9NUI1 [extracellular] + pmet_HMR_3322 [peroxisome] -> H+ [peroxisome] + NADH [peroxisome] + trans-3-decenoyl-CoA [peroxisome]. (No2), encoded by DECR2.
- 12.8601 prot_Q15067 [extracellular] + pmet_HMR_3321 [peroxisome] -> 2-trans-4-cis-decadienoyl-CoA [peroxisome] + 2 H+ [peroxisome]. (No2), encoded by ACOX1.